NAD de novo biosynthesis IV (anaerobic) in an organism or community that the file does not name
Subsystem of GCA_900475675.1 (dienerlab/2026_strain_course), a genome-scale metabolic model of an organism or community that the file does not name. It holds 5 reactions and 4 genes.

reaction | equation | compartment | EC | gene rule | PMID
ATP:nicotinamide-nucleotide adenylyltransferase | ATP + Nicotinamide ribonucleotide <=> PPi + NAD | cytosol | 2.7.7.18 | LS483403_1_1426 | -
glycerone phosphate:iminosuccinate alkyltransferase (cyclizing) | Iminoaspartate + Glycerone-phosphate => 2 H2O + Phosphate + Quinolinate | cytosol | 2.5.1.72 | LS483403_1_1499 | -
Nicotinate-nucleotide:pyrophosphate phosphoribosyltransferase (carboxylating) | H+ + PRPP + Quinolinate => PPi + CO2 + Nicotinate ribonucleotide | cytosol | 2.4.2.19 | LS483403_1_1497 | -
ATP:nicotinamide-nucleotide adenylyltransferase | ATP + Nicotinate ribonucleotide <=> PPi + Deamido-NAD | cytosol | 2.7.7.18 | LS483403_1_1426 | -
deamido-NAD+:ammonia ligase (AMP-forming) | ATP + NH3 + Deamido-NAD => PPi + 2 H+ + NAD + AMP | cytosol | 6.3.1.5 | LS483403_1_356 | -

Genes: LS483403_1_1426, LS483403_1_356, LS483403_1_1497, LS483403_1_1499